Inositol phosphate metabolism in Salmonella enterica subsp enterica serovar Newport str CVM 21554
Subsystem of AGORA2 Salmonella enterica subsp enterica serovar Newport str CVM 21554, a genome-scale metabolic model of Salmonella enterica subsp enterica serovar Newport str CVM 21554, version 2.01. It holds 3 reactions and 1 gene.

reaction | equation | compartment | EC | gene rule | PMID
MI1PP: Myo-Inositol 1-Phosphatase | H2O + 1D-myo-inositol 1-phosphate(2-) → myo-inositol + phosphate | cytosol | 3.1.3.25 | SEEN554_00325 | -
MI3PP: Myo-Inositol 3-Phosphatase | H2O + 1D-myo-inositol 3-phosphate(2-) → myo-inositol + phosphate | cytosol | 3.1.3.25 | SEEN554_00325 | -
MI4PP: Myo-Inositol 4-Phosphatase | H2O + 1D-myo-inositol 4-phosphate(2-) → myo-inositol + phosphate | cytosol | 3.1.3.25 | SEEN554_00325 | -